A KEGG organism pathway
Organism: Klebsiella variicola DSM 15968 (Prokaryotes > Bacteria > Enterobacteria > Klebsiella)
The steps and any description are KEGG's general ones. This genome's genes are matched to them by orthology.

## Reaction sequence 1
1. Nitrate => Nitrite. Nitrite + Acceptor + H2O <=> Nitrate + Reduced acceptor (R00798, EC 1.7.99.-). Catalysed by nitrate reductase / nitrite oxidoreductase, alpha subunit: SP68_04710; nitrate reductase / nitrite oxidoreductase, beta subunit: SP68_04705; assimilatory nitrate reductase catalytic subunit: SP68_04735; nitrate reductase gamma subunit: SP68_04695. Alternatively: Nitrate + Hydroquinone <=> Nitrite + Quinone + H2O (R09497, EC 1.7.5.1). Catalysed by nitrate reductase / nitrite oxidoreductase, alpha subunit: SP68_04710; nitrate reductase / nitrite oxidoreductase, beta subunit: SP68_04705; nitrate reductase gamma subunit: SP68_04695.
2. Nitrite => Ammonia. Ammonia + 3 NAD+ + 2 H2O <=> Nitrite + 3 NADH + 3 H+ (R00787, EC 1.7.1.15, 1.7.1.4). Catalysed by nitrite reductase [NAD(P)H]: SP68_04740; nitrite reductase (NADH) large subunit: SP68_12905; nitrite reductase (NADH) small subunit: nirD (SP68_12910).

## Further reactions
* Nitrogen => Ammonia. 16 ATP + Nitrogen + 8 Reduced ferredoxin + 8 H+ + 16 H2O <=> 16 Orthophosphate + 16 ADP + 8 Oxidized ferredoxin + 2 Ammonia + Hydrogen (R05185, EC 1.18.6.1). Catalysed by nitrogenase molybdenum-iron protein alpha chain: SP68_06270; nitrogenase iron protein NifH: SP68_06265; nitrogenase molybdenum-iron protein beta chain: SP68_06275.

Name of this pathway: Nitrogen cycle - Klebsiella variicola DSM 15968
KEGG pathway kvq01310
Class: Pathway map

## Modules complete in this genome
* Assimilatory nitrate reduction, nitrate => ammonia (M00531)
* Dissimilatory nitrate reduction, nitrate => ammonia (M00530)
* Nitrogen fixation, nitrogen => ammonia (M00175)
